One subsystem of Community_model_SEED_model (cshenry/fba_tools), a genome-scale metabolic model of an organism or community that the file does not name: 187 reactions and 356 genes (part 2 of 3).
The model file names no subsystems; reactions are grouped by the subsystem or pathway that their identifiers have in BiGG, VMH, KEGG or MetaCyc, so a group may be only a fragment of its pathway.

reaction | equation | compartment | EC | gene rule | PMID
formate dehydrogenase quinone 8 2 protons c2 | Formate [cytosol_2] + 3 H+ [cytosol_2] + Ubiquinone-8 [cytosol_2] => CO2 [cytosol_2] + 2 H+ [extracellular_0] + Ubiquinol-8 [cytosol_2] | several | 1.2.2.1 | CCESR16_IDBA.bin.001.genome.CDS.5533 and (CCESR16_IDBA.bin.001.genome.CDS.5531 or CCESR16_IDBA.bin.001.genome.CDS.5532) and unknown genes and CCESR16_IDBA.bin.001.genome.CDS.5534 and unknown genes | -
Gly Cys ABC transporters c2 | H2O [cytosol_2] + ATP [cytosol_2] + Gly-Cys [extracellular_0] => ADP [cytosol_2] + Phosphate [cytosol_2] + H+ [cytosol_2] + Gly-Cys [cytosol_2] | several | 3.A.1.5.- | (CCESR16_IDBA.bin.001.genome.CDS.822 or CCESR16_IDBA.bin.001.genome.CDS.5954) or CCESR16_IDBA.bin.001.genome.CDS.4430 or (CCESR16_IDBA.bin.001.genome.CDS.823 or CCESR16_IDBA.bin.001.genome.CDS.757 or CCESR16_IDBA.bin.001.genome.CDS.4749 or CCESR16_IDBA.bin.001.genome.CDS.3041 or CCESR16_IDBA.bin.001.genome.CDS.5953) or CCESR16_IDBA.bin.001.genome.CDS.3983 | -
putrescine transport via ABC system c2 | H2O [cytosol_2] + ATP [cytosol_2] + Putrescine [extracellular_0] => ADP [cytosol_2] + Phosphate [cytosol_2] + H+ [cytosol_2] + Putrescine [cytosol_2] | several | 3.6.3.31 | unknown genes and (CCESR16_IDBA.bin.001.genome.CDS.4755 or CCESR16_IDBA.bin.001.genome.CDS.5621) | -
Xanthine ion-coupled transport | H+ [extracellular_0] + XAN [extracellular_0] <=> H+ [cytosol_2] + XAN [cytosol_2] | several | 2.A.40.-.- | CCESR16_IDBA.bin.001.genome.CDS.5298 | -
NADH dehydrogenase ubiquinone 8 35 protons c2 | NADH [cytosol_2] + 4.5 H+ [cytosol_2] + Ubiquinone-8 [cytosol_2] <=> NAD [cytosol_2] + 3.5 H+ [extracellular_0] + Ubiquinol-8 [cytosol_2] | several | 1.6.5.3 | CCESR16_IDBA.bin.001.genome.CDS.6210 and CCESR16_IDBA.bin.001.genome.CDS.6217 and CCESR16_IDBA.bin.001.genome.CDS.6211 and CCESR16_IDBA.bin.001.genome.CDS.6218 and CCESR16_IDBA.bin.001.genome.CDS.6216 and CCESR16_IDBA.bin.001.genome.CDS.6207 and CCESR16_IDBA.bin.001.genome.CDS.6209 and CCESR16_IDBA.bin.001.genome.CDS.6214 and CCESR16_IDBA.bin.001.genome.CDS.6219 and CCESR16_IDBA.bin.001.genome.CDS.6213 and CCESR16_IDBA.bin.001.genome.CDS.6206 and CCESR16_IDBA.bin.001.genome.CDS.6215 and CCESR16_IDBA.bin.001.genome.CDS.6208 and CCESR16_IDBA.bin.001.genome.CDS.6212 | -
oligopeptide transporting ATPase c2 | H2O [cytosol_2] + ATP [cytosol_2] + Gly-Gln [extracellular_0] => ADP [cytosol_2] + Phosphate [cytosol_2] + H+ [cytosol_2] + Gly-Gln [cytosol_2] | several | 3.6.3.23, 3.A.1.5.- | (CCESR16_IDBA.bin.001.genome.CDS.5954 or CCESR16_IDBA.bin.001.genome.CDS.822) or CCESR16_IDBA.bin.001.genome.CDS.4430 or (CCESR16_IDBA.bin.001.genome.CDS.4749 or CCESR16_IDBA.bin.001.genome.CDS.757 or CCESR16_IDBA.bin.001.genome.CDS.823 or CCESR16_IDBA.bin.001.genome.CDS.5953 or CCESR16_IDBA.bin.001.genome.CDS.3041) or CCESR16_IDBA.bin.001.genome.CDS.3983 | -
L arabinose transport via ABC system c2 | H2O [cytosol_2] + ATP [cytosol_2] + L-Arabinose [extracellular_0] => ADP [cytosol_2] + Phosphate [cytosol_2] + H+ [cytosol_2] + L-Arabinose [cytosol_2] | several | - | CCESR16_IDBA.bin.001.genome.CDS.4687 or CCESR16_IDBA.bin.001.genome.CDS.4688 or CCESR16_IDBA.bin.001.genome.CDS.4689 | -
ATP phosphohydrolase disaccharide importing c2 | H2O [cytosol_2] + ATP [cytosol_2] + Amylotriose [extracellular_0] => ADP [cytosol_2] + Phosphate [cytosol_2] + H+ [cytosol_2] + Amylotriose [cytosol_2] | several | 3.6.3.18 | CCESR16_IDBA.bin.001.genome.CDS.2673 and CCESR16_IDBA.bin.001.genome.CDS.2676 and (CCESR16_IDBA.bin.001.genome.CDS.2675 or CCESR16_IDBA.bin.001.genome.CDS.325) and unknown gene | -
ATP phosphohydrolase vitamin B12 importing c2 | H2O [cytosol_2] + ATP [cytosol_2] + Vitamin B12r [extracellular_0] => ADP [cytosol_2] + Phosphate [cytosol_2] + H+ [cytosol_2] + Vitamin B12r [cytosol_2] | several | 3.6.3.33 | unknown gene and (CCESR16_IDBA.bin.001.genome.CDS.6372 or CCESR16_IDBA.bin.001.genome.CDS.2835) and unknown gene | -
ATP phosphohydrolase polar amino acid importing c2 | H2O [cytosol_2] + ATP [cytosol_2] + L-Aspartate [extracellular_0] => ADP [cytosol_2] + Phosphate [cytosol_2] + L-Aspartate [cytosol_2] + H+ [cytosol_2] | several | 3.6.3.21 | (CCESR16_IDBA.bin.001.genome.CDS.4294 or CCESR16_IDBA.bin.001.genome.CDS.5507 or CCESR16_IDBA.bin.001.genome.CDS.1743 or CCESR16_IDBA.bin.001.genome.CDS.3737) and (CCESR16_IDBA.bin.001.genome.CDS.3736 or CCESR16_IDBA.bin.001.genome.CDS.4088 or CCESR16_IDBA.bin.001.genome.CDS.1744 or CCESR16_IDBA.bin.001.genome.CDS.6072 or CCESR16_IDBA.bin.001.genome.CDS.4838 or CCESR16_IDBA.bin.001.genome.CDS.817 or CCESR16_IDBA.bin.001.genome.CDS.5961) and (CCESR16_IDBA.bin.001.genome.CDS.5509 or CCESR16_IDBA.bin.001.genome.CDS.3739) and (CCESR16_IDBA.bin.001.genome.CDS.3738 or CCESR16_IDBA.bin.001.genome.CDS.5508 or CCESR16_IDBA.bin.001.genome.CDS.1742) | -
Aspartate transport via proton symport (2 H) | L-Aspartate [extracellular_0] + 2 H+ [extracellular_0] <=> L-Aspartate [cytosol_2] + 2 H+ [cytosol_2] | several | - | CCESR16_IDBA.bin.001.genome.CDS.6357 | -
D-galactonate transport via proton symport, reversible | H+ [extracellular_0] + D-Galactonate [extracellular_0] <=> H+ [cytosol_2] + D-Galactonate [cytosol_2] | several | - | CCESR16_IDBA.bin.001.genome.CDS.1318 | -
K plus importing ATPase c2 | H2O [cytosol_2] + ATP [cytosol_2] + K+ [extracellular_0] => ADP [cytosol_2] + Phosphate [cytosol_2] + H+ [cytosol_2] + K+ [cytosol_2] | several | 3.6.3.10, 3.6.3.12, 7.2.2.d | CCESR16_IDBA.bin.001.genome.CDS.3278 or CCESR16_IDBA.bin.001.genome.CDS.3280 or CCESR16_IDBA.bin.001.genome.CDS.3277 | -
monosaccharide transporting ATPase c2 | H2O [cytosol_2] + ATP [cytosol_2] + Thyminose [extracellular_0] => ADP [cytosol_2] + Phosphate [cytosol_2] + H+ [cytosol_2] + Thyminose [cytosol_2] | several | 3.6.3.17 | (CCESR16_IDBA.bin.001.genome.CDS.1535 or CCESR16_IDBA.bin.001.genome.CDS.24 or CCESR16_IDBA.bin.001.genome.CDS.4019) and CCESR16_IDBA.bin.001.genome.CDS.1534 and (CCESR16_IDBA.bin.001.genome.CDS.1536 or CCESR16_IDBA.bin.001.genome.CDS.4147 or CCESR16_IDBA.bin.001.genome.CDS.25 or CCESR16_IDBA.bin.001.genome.CDS.4148 or CCESR16_IDBA.bin.001.genome.CDS.1777 or CCESR16_IDBA.bin.001.genome.CDS.4691 or CCESR16_IDBA.bin.001.genome.CDS.4054 or CCESR16_IDBA.bin.001.genome.CDS.41 or CCESR16_IDBA.bin.001.genome.CDS.4020) and CCESR16_IDBA.bin.001.genome.CDS.1539 | -
Maltose-ABC transport | H2O [cytosol_2] + ATP [cytosol_2] + Maltose [extracellular_0] => ADP [cytosol_2] + Phosphate [cytosol_2] + H+ [cytosol_2] + Maltose [cytosol_2] | several | 3.6.3.18, 3.6.3.19, 3.A.1.1.- | CCESR16_IDBA.bin.001.genome.CDS.2673 or (CCESR16_IDBA.bin.001.genome.CDS.2676 and (CCESR16_IDBA.bin.001.genome.CDS.325 or CCESR16_IDBA.bin.001.genome.CDS.2675) and unknown gene) | -
L lactate reversible transport via proton symport c2 | H+ [extracellular_0] + L-Lactate [extracellular_0] <=> H+ [cytosol_2] + L-Lactate [cytosol_2] | several | - | CCESR16_IDBA.bin.001.genome.CDS.3500 | -
Arsenate transporter c2 | Arsenate [cytosol_2] => Arsenate [extracellular_0] | several | - | CCESR16_IDBA.bin.001.genome.CDS.2111 or CCESR16_IDBA.bin.001.genome.CDS.5800 | -
ATP phosphohydrolase polar amino acid importing c2 | H2O [cytosol_2] + ATP [cytosol_2] + L-Glutamate [extracellular_0] => ADP [cytosol_2] + Phosphate [cytosol_2] + L-Glutamate [cytosol_2] + H+ [cytosol_2] | several | 3.6.3.21 | (CCESR16_IDBA.bin.001.genome.CDS.3737 or CCESR16_IDBA.bin.001.genome.CDS.4294 or CCESR16_IDBA.bin.001.genome.CDS.5507 or CCESR16_IDBA.bin.001.genome.CDS.1743) and (CCESR16_IDBA.bin.001.genome.CDS.5961 or CCESR16_IDBA.bin.001.genome.CDS.817 or CCESR16_IDBA.bin.001.genome.CDS.6072 or CCESR16_IDBA.bin.001.genome.CDS.4838 or CCESR16_IDBA.bin.001.genome.CDS.1744 or CCESR16_IDBA.bin.001.genome.CDS.3736 or CCESR16_IDBA.bin.001.genome.CDS.4088) and (CCESR16_IDBA.bin.001.genome.CDS.3738 or CCESR16_IDBA.bin.001.genome.CDS.5508 or CCESR16_IDBA.bin.001.genome.CDS.1742) and (CCESR16_IDBA.bin.001.genome.CDS.5509 or CCESR16_IDBA.bin.001.genome.CDS.3739) | -
Isethionate transport via ABC system c2 | H2O [cytosol_2] + ATP [cytosol_2] + Isethionate [extracellular_0] => ADP [cytosol_2] + Phosphate [cytosol_2] + H+ [cytosol_2] + Isethionate [cytosol_2] | several | - | (CCESR16_IDBA.bin.001.genome.CDS.4276 or CCESR16_IDBA.bin.001.genome.CDS.5219 or CCESR16_IDBA.bin.001.genome.CDS.4384) and (CCESR16_IDBA.bin.001.genome.CDS.4386 or CCESR16_IDBA.bin.001.genome.CDS.4385 or CCESR16_IDBA.bin.001.genome.CDS.1865 or CCESR16_IDBA.bin.001.genome.CDS.5220 or CCESR16_IDBA.bin.001.genome.CDS.4274 or CCESR16_IDBA.bin.001.genome.CDS.1866) and (CCESR16_IDBA.bin.001.genome.CDS.4156 or CCESR16_IDBA.bin.001.genome.CDS.4387 or CCESR16_IDBA.bin.001.genome.CDS.4292 or CCESR16_IDBA.bin.001.genome.CDS.4271 or CCESR16_IDBA.bin.001.genome.CDS.4272 or CCESR16_IDBA.bin.001.genome.CDS.5217) | -
butanesulfonate transport via ABC system c2 | H2O [cytosol_2] + ATP [cytosol_2] + butanesulfonate [extracellular_0] => ADP [cytosol_2] + Phosphate [cytosol_2] + H+ [cytosol_2] + butanesulfonate [cytosol_2] | several | - | (CCESR16_IDBA.bin.001.genome.CDS.4384 or CCESR16_IDBA.bin.001.genome.CDS.5219 or CCESR16_IDBA.bin.001.genome.CDS.4276) and (CCESR16_IDBA.bin.001.genome.CDS.1865 or CCESR16_IDBA.bin.001.genome.CDS.5220 or CCESR16_IDBA.bin.001.genome.CDS.4386 or CCESR16_IDBA.bin.001.genome.CDS.4385 or CCESR16_IDBA.bin.001.genome.CDS.1866 or CCESR16_IDBA.bin.001.genome.CDS.4274) and (CCESR16_IDBA.bin.001.genome.CDS.4271 or CCESR16_IDBA.bin.001.genome.CDS.4292 or CCESR16_IDBA.bin.001.genome.CDS.4272 or CCESR16_IDBA.bin.001.genome.CDS.5217 or CCESR16_IDBA.bin.001.genome.CDS.4156 or CCESR16_IDBA.bin.001.genome.CDS.4387) | -
Glycine betaine transport via ABC system c2 | H2O [cytosol_2] + ATP [cytosol_2] + BET [extracellular_0] => ADP [cytosol_2] + Phosphate [cytosol_2] + H+ [cytosol_2] + BET [cytosol_2] | several | 3.A.1.12.- | CCESR16_IDBA.bin.001.genome.CDS.2803 or (CCESR16_IDBA.bin.001.genome.CDS.2801 or CCESR16_IDBA.bin.001.genome.CDS.5758) | -
Inorganic phosphate transporter c2 | Phosphate [cytosol_2] + H+ [cytosol_2] => Phosphate [extracellular_0] + H+ [extracellular_0] | several | 2.A.20.-.- | CCESR16_IDBA.bin.001.genome.CDS.6027 or CCESR16_IDBA.bin.001.genome.CDS.5420 | -
ZN2t4 | Zn2+ [cytosol_2] + H+ [extracellular_0] + K+ [extracellular_0] <=> Zn2+ [extracellular_0] + H+ [cytosol_2] + K+ [cytosol_2] | several | - | CCESR16_IDBA.bin.001.genome.CDS.6136 or CCESR16_IDBA.bin.001.genome.CDS.2543 | -
zinc transport out via antiport | H+ [cytosol_1] + Zn2+ [extracellular_0] => H+ [extracellular_0] + Zn2+ [cytosol_1] | several | - | unknown gene | -
Malate transport via proton symport (2 H) | 2 H+ [extracellular_0] + L-Malate [extracellular_0] <=> 2 H+ [cytosol_2] + L-Malate [cytosol_2] | several | - | CCESR16_IDBA.bin.001.genome.CDS.6357 | -
Maltose permease MAL31 c2 | H+ [extracellular_0] + L-Malate [extracellular_0] <=> H+ [cytosol_2] + L-Malate [cytosol_2] | several | 2.A.56.-.- | CCESR16_IDBA.bin.001.genome.CDS.4839 | -
Gly Try ABC transporters c2 | H2O [cytosol_2] + ATP [cytosol_2] + Gly-Tyr [extracellular_0] => ADP [cytosol_2] + Phosphate [cytosol_2] + H+ [cytosol_2] + Gly-Tyr [cytosol_2] | several | 3.A.1.5.- | (CCESR16_IDBA.bin.001.genome.CDS.5954 or CCESR16_IDBA.bin.001.genome.CDS.822) or CCESR16_IDBA.bin.001.genome.CDS.4430 or (CCESR16_IDBA.bin.001.genome.CDS.823 or CCESR16_IDBA.bin.001.genome.CDS.4749 or CCESR16_IDBA.bin.001.genome.CDS.757 or CCESR16_IDBA.bin.001.genome.CDS.3041 or CCESR16_IDBA.bin.001.genome.CDS.5953) or CCESR16_IDBA.bin.001.genome.CDS.3983 | -
sulfate transporting ATPase c2 | H2O [cytosol_2] + ATP [cytosol_2] + Sulfate [extracellular_0] => ADP [cytosol_2] + Phosphate [cytosol_2] + Sulfate [cytosol_2] + H+ [cytosol_2] | several | 3.6.3.25 | CCESR16_IDBA.bin.001.genome.CDS.4303 and CCESR16_IDBA.bin.001.genome.CDS.4304 and CCESR16_IDBA.bin.001.genome.CDS.4302 and (CCESR16_IDBA.bin.001.genome.CDS.4269 or CCESR16_IDBA.bin.001.genome.CDS.4301) | -
sulfate transport in via proton symport c2 | Sulfate [extracellular_0] + H+ [extracellular_0] <=> Sulfate [cytosol_2] + H+ [cytosol_2] | several | 2.A.53.-.- | CCESR16_IDBA.bin.001.genome.CDS.2644 or CCESR16_IDBA.bin.001.genome.CDS.4032 | -
ATP phosphohydrolase ferric ion transporting c2 | H2O [cytosol_2] + ATP [cytosol_2] + fe3 [extracellular_0] => ADP [cytosol_2] + Phosphate [cytosol_2] + H+ [cytosol_2] + fe3 [cytosol_2] | several | 3.6.3.30, 7.2.2.e | unknown gene | -
Proton sodium antiport | H+ [cytosol_2] + Na+ [extracellular_0] <=> H+ [extracellular_0] + Na+ [cytosol_2] | several | - | CCESR16_IDBA.bin.001.genome.CDS.6129 or (CCESR16_IDBA.bin.001.genome.CDS.6129 and unknown gene) | -
manganese transport in via proton symport c2 | Mn2+ [extracellular_0] + H+ [extracellular_0] => Mn2+ [cytosol_2] + H+ [cytosol_2] | several | 2.A.55.-.- | CCESR16_IDBA.bin.001.genome.CDS.5265 or CCESR16_IDBA.bin.001.genome.CDS.2076 or CCESR16_IDBA.bin.001.genome.CDS.5132 | -
L methionine S oxide transport via ABC system c2 | H2O [cytosol_2] + ATP [cytosol_2] + L-Methionine S-oxide [extracellular_0] => ADP [cytosol_2] + Phosphate [cytosol_2] + H+ [cytosol_2] + L-Methionine S-oxide [cytosol_2] | several | - | (CCESR16_IDBA.bin.001.genome.CDS.730 or CCESR16_IDBA.bin.001.genome.CDS.4389 or CCESR16_IDBA.bin.001.genome.CDS.724 or CCESR16_IDBA.bin.001.genome.CDS.727) and CCESR16_IDBA.bin.001.genome.CDS.726 and unknown gene | -
Mercury (Hg+2) ABC transporter | H2O [cytosol_2] + ATP [cytosol_2] + Hg2+ [cytosol_2] => ADP [cytosol_2] + Phosphate [cytosol_2] + H+ [cytosol_2] + Hg2+ [extracellular_0] | several | - | CCESR16_IDBA.bin.001.genome.CDS.6121 or CCESR16_IDBA.bin.001.genome.CDS.1960 | -
oligopeptide transporting ATPase c2 | H2O [cytosol_2] + ATP [cytosol_2] + Ala-Leu [extracellular_0] => ADP [cytosol_2] + Phosphate [cytosol_2] + H+ [cytosol_2] + Ala-Leu [cytosol_2] | several | 3.6.3.23, 3.A.1.5.- | (CCESR16_IDBA.bin.001.genome.CDS.5954 or CCESR16_IDBA.bin.001.genome.CDS.822) or CCESR16_IDBA.bin.001.genome.CDS.4430 or (CCESR16_IDBA.bin.001.genome.CDS.5953 or CCESR16_IDBA.bin.001.genome.CDS.3041 or CCESR16_IDBA.bin.001.genome.CDS.757 or CCESR16_IDBA.bin.001.genome.CDS.4749 or CCESR16_IDBA.bin.001.genome.CDS.823) or CCESR16_IDBA.bin.001.genome.CDS.3983 | -
nitrate transporting ATPase c2 | H2O [cytosol_2] + ATP [cytosol_2] + Nitrate [extracellular_0] => ADP [cytosol_2] + Phosphate [cytosol_2] + H+ [cytosol_2] + Nitrate [cytosol_2] | several | 3.6.3.26, 7.3.2.e | CCESR16_IDBA.bin.001.genome.CDS.5221 or CCESR16_IDBA.bin.001.genome.CDS.4275 or CCESR16_IDBA.bin.001.genome.CDS.5224 or CCESR16_IDBA.bin.001.genome.CDS.5226 or CCESR16_IDBA.bin.001.genome.CDS.4508 | -
Nitrate reductase (Ubiquinol-8) | 2 H+ [cytosol_2] + Nitrate [cytosol_2] + Ubiquinol-8 [cytosol_2] => H2O [cytosol_2] + 2 H+ [extracellular_0] + Nitrite [cytosol_2] + Ubiquinone-8 [cytosol_2] | several | 1.7.99.4 | CCESR16_IDBA.bin.001.genome.CDS.6185 | -
nitrate transport in via proton symport c2 | H+ [extracellular_0] + Nitrate [extracellular_0] <=> H+ [cytosol_2] + Nitrate [cytosol_2] | several | - | CCESR16_IDBA.bin.001.genome.CDS.2954 or CCESR16_IDBA.bin.001.genome.CDS.6189 or CCESR16_IDBA.bin.001.genome.CDS.1667 | -
ethanolamine transport inout via proton symport c2 | H+ [extracellular_0] + Aminoethanol [extracellular_0] <=> H+ [cytosol_2] + Aminoethanol [cytosol_2] | several | 2.A.3.5.- | CCESR16_IDBA.bin.001.genome.CDS.6414 | -
cysteate transport via ABC system c2 | H2O [cytosol_2] + ATP [cytosol_2] + L-Cysteate [extracellular_0] => ADP [cytosol_2] + Phosphate [cytosol_2] + H+ [cytosol_2] + L-Cysteate [cytosol_2] | several | - | (CCESR16_IDBA.bin.001.genome.CDS.4276 or CCESR16_IDBA.bin.001.genome.CDS.4384 or CCESR16_IDBA.bin.001.genome.CDS.5219) and (CCESR16_IDBA.bin.001.genome.CDS.4385 or CCESR16_IDBA.bin.001.genome.CDS.4386 or CCESR16_IDBA.bin.001.genome.CDS.1865 or CCESR16_IDBA.bin.001.genome.CDS.5220 or CCESR16_IDBA.bin.001.genome.CDS.4274 or CCESR16_IDBA.bin.001.genome.CDS.1866) and (CCESR16_IDBA.bin.001.genome.CDS.4387 or CCESR16_IDBA.bin.001.genome.CDS.4156 or CCESR16_IDBA.bin.001.genome.CDS.5217 or CCESR16_IDBA.bin.001.genome.CDS.4272 or CCESR16_IDBA.bin.001.genome.CDS.4292 or CCESR16_IDBA.bin.001.genome.CDS.4271) | -
oligopeptide transporting ATPase c2 | H2O [cytosol_2] + ATP [cytosol_2] + gly-asp-L [extracellular_0] => ADP [cytosol_2] + Phosphate [cytosol_2] + H+ [cytosol_2] + gly-asp-L [cytosol_2] | several | 3.6.3.23 | (CCESR16_IDBA.bin.001.genome.CDS.822 or CCESR16_IDBA.bin.001.genome.CDS.5954) or CCESR16_IDBA.bin.001.genome.CDS.4430 or (CCESR16_IDBA.bin.001.genome.CDS.757 or CCESR16_IDBA.bin.001.genome.CDS.4749 or CCESR16_IDBA.bin.001.genome.CDS.823 or CCESR16_IDBA.bin.001.genome.CDS.5953 or CCESR16_IDBA.bin.001.genome.CDS.3041) or CCESR16_IDBA.bin.001.genome.CDS.3983 | -
FeIIIdicitrate ABC transport c2 | H2O [cytosol_2] + ATP [cytosol_2] + Fe(III)dicitrate [extracellular_0] => ADP [cytosol_2] + Phosphate [cytosol_2] + H+ [cytosol_2] + Fe(III)dicitrate [cytosol_2] | several | 3.6.3.34, 7.2.2.r | CCESR16_IDBA.bin.001.genome.CDS.2836 and unknown gene | -
phosphate transport inout via three Na plus symporter c2 | Phosphate [extracellular_0] + 3 Na+ [extracellular_0] <=> Phosphate [cytosol_2] + 3 Na+ [cytosol_2] | several | 2.A.58.-.- | CCESR16_IDBA.bin.001.genome.CDS.3419 | -
MOPS transport via ABC system c2 | H2O [cytosol_2] + ATP [cytosol_2] + MOPS [extracellular_0] => ADP [cytosol_2] + Phosphate [cytosol_2] + H+ [cytosol_2] + MOPS [cytosol_2] | several | - | (CCESR16_IDBA.bin.001.genome.CDS.4292 or CCESR16_IDBA.bin.001.genome.CDS.4271 or CCESR16_IDBA.bin.001.genome.CDS.5217 or CCESR16_IDBA.bin.001.genome.CDS.4272 or CCESR16_IDBA.bin.001.genome.CDS.4156 or CCESR16_IDBA.bin.001.genome.CDS.4387) and (CCESR16_IDBA.bin.001.genome.CDS.4384 or CCESR16_IDBA.bin.001.genome.CDS.5219 or CCESR16_IDBA.bin.001.genome.CDS.4276) and (CCESR16_IDBA.bin.001.genome.CDS.1866 or CCESR16_IDBA.bin.001.genome.CDS.4274 or CCESR16_IDBA.bin.001.genome.CDS.1865 or CCESR16_IDBA.bin.001.genome.CDS.5220 or CCESR16_IDBA.bin.001.genome.CDS.4386 or CCESR16_IDBA.bin.001.genome.CDS.4385) | -
cytochrome oxidase bd (menaquinol-8: 2 protons) | 0.5 O2 [cytosol_2] + 2 H+ [cytosol_2] + Menaquinol 8 [cytosol_2] => H2O [cytosol_2] + 2 H+ [extracellular_0] + Menaquinone 8 [cytosol_2] | several | - | CCESR16_IDBA.bin.001.genome.CDS.845 or CCESR16_IDBA.bin.001.genome.CDS.5513 or CCESR16_IDBA.bin.001.genome.CDS.2497 or CCESR16_IDBA.bin.001.genome.CDS.846 or CCESR16_IDBA.bin.001.genome.CDS.5515 or CCESR16_IDBA.bin.001.genome.CDS.2496 or CCESR16_IDBA.bin.001.genome.CDS.2229 or CCESR16_IDBA.bin.001.genome.CDS.5516 or CCESR16_IDBA.bin.001.genome.CDS.5514 | -
Hypoxanthine ion-coupled transport | H+ [extracellular_0] + HYXN [extracellular_0] <=> H+ [cytosol_2] + HYXN [cytosol_2] | several | - | CCESR16_IDBA.bin.001.genome.CDS.5261 | -
sulfoacetate transport via ABC system c2 | H2O [cytosol_2] + ATP [cytosol_2] + Sulfoacetate [extracellular_0] => ADP [cytosol_2] + Phosphate [cytosol_2] + H+ [cytosol_2] + Sulfoacetate [cytosol_2] | several | - | (CCESR16_IDBA.bin.001.genome.CDS.4276 or CCESR16_IDBA.bin.001.genome.CDS.4384 or CCESR16_IDBA.bin.001.genome.CDS.5219) and (CCESR16_IDBA.bin.001.genome.CDS.4385 or CCESR16_IDBA.bin.001.genome.CDS.4386 or CCESR16_IDBA.bin.001.genome.CDS.1865 or CCESR16_IDBA.bin.001.genome.CDS.5220 or CCESR16_IDBA.bin.001.genome.CDS.4274 or CCESR16_IDBA.bin.001.genome.CDS.1866) and (CCESR16_IDBA.bin.001.genome.CDS.4387 or CCESR16_IDBA.bin.001.genome.CDS.4156 or CCESR16_IDBA.bin.001.genome.CDS.5217 or CCESR16_IDBA.bin.001.genome.CDS.4272 or CCESR16_IDBA.bin.001.genome.CDS.4271 or CCESR16_IDBA.bin.001.genome.CDS.4292) | -
Dipeptide transport via ABC system gly pro L c2 | H2O [cytosol_2] + ATP [cytosol_2] + gly-pro-L [extracellular_0] => ADP [cytosol_2] + Phosphate [cytosol_2] + H+ [cytosol_2] + gly-pro-L [cytosol_2] | several | 3.A.1.5.- | (CCESR16_IDBA.bin.001.genome.CDS.822 or CCESR16_IDBA.bin.001.genome.CDS.5954) or CCESR16_IDBA.bin.001.genome.CDS.4430 or (CCESR16_IDBA.bin.001.genome.CDS.823 or CCESR16_IDBA.bin.001.genome.CDS.757 or CCESR16_IDBA.bin.001.genome.CDS.4749 or CCESR16_IDBA.bin.001.genome.CDS.3041 or CCESR16_IDBA.bin.001.genome.CDS.5953) or CCESR16_IDBA.bin.001.genome.CDS.3983 | -
cytochrome c oxidase H plus e 2 c2 | 0.5 O2 [cytosol_2] + 6 H+ [cytosol_2] + 2 Cytochrome c2+ [cytosol_2] <=> H2O [cytosol_2] + 4 H+ [extracellular_0] + 2 Cytochrome c3+ [cytosol_2] | several | 1.9.3.1 | (CCESR16_IDBA.bin.001.genome.CDS.511 or CCESR16_IDBA.bin.001.genome.CDS.2064) and (CCESR16_IDBA.bin.001.genome.CDS.2064 or CCESR16_IDBA.bin.001.genome.CDS.507) and unknown gene and (CCESR16_IDBA.bin.001.genome.CDS.512 or CCESR16_IDBA.bin.001.genome.CDS.2063 or CCESR16_IDBA.bin.001.genome.CDS.2983) | -
thiosulfate transport via ABC system c2 | H2O [cytosol_2] + ATP [cytosol_2] + H2S2O3 [extracellular_0] => ADP [cytosol_2] + Phosphate [cytosol_2] + H+ [cytosol_2] + H2S2O3 [cytosol_2] | several | 3.6.3.25, 7.3.2.d | (CCESR16_IDBA.bin.001.genome.CDS.4301 or CCESR16_IDBA.bin.001.genome.CDS.4269) or CCESR16_IDBA.bin.001.genome.CDS.4304 | -
maltohexaose transport via ABC system | H2O [cytosol_2] + ATP [cytosol_2] + Maltohexaose [extracellular_0] => ADP [cytosol_2] + Phosphate [cytosol_2] + H+ [cytosol_2] + Maltohexaose [cytosol_2] | several | - | (CCESR16_IDBA.bin.001.genome.CDS.2675 or CCESR16_IDBA.bin.001.genome.CDS.325) or CCESR16_IDBA.bin.001.genome.CDS.2676 or CCESR16_IDBA.bin.001.genome.CDS.2673 | -
Gly Leu ABC transporters c2 | H2O [cytosol_2] + ATP [cytosol_2] + Gly-Leu [extracellular_0] => ADP [cytosol_2] + Phosphate [cytosol_2] + H+ [cytosol_2] + Gly-Leu [cytosol_2] | several | 3.A.1.5.- | (CCESR16_IDBA.bin.001.genome.CDS.5954 or CCESR16_IDBA.bin.001.genome.CDS.822) or CCESR16_IDBA.bin.001.genome.CDS.4430 or (CCESR16_IDBA.bin.001.genome.CDS.4749 or CCESR16_IDBA.bin.001.genome.CDS.757 or CCESR16_IDBA.bin.001.genome.CDS.823 or CCESR16_IDBA.bin.001.genome.CDS.5953 or CCESR16_IDBA.bin.001.genome.CDS.3041) or CCESR16_IDBA.bin.001.genome.CDS.3983 | -
nonpolar amino acid transporting ATPase c2 | H2O [cytosol_2] + ATP [cytosol_2] + L-Isoleucine [extracellular_0] => ADP [cytosol_2] + Phosphate [cytosol_2] + H+ [cytosol_2] + L-Isoleucine [cytosol_2] | several | 3.6.3.22 | (CCESR16_IDBA.bin.001.genome.CDS.5989 or CCESR16_IDBA.bin.001.genome.CDS.1925 or CCESR16_IDBA.bin.001.genome.CDS.1427 or CCESR16_IDBA.bin.001.genome.CDS.2775 or CCESR16_IDBA.bin.001.genome.CDS.3204 or CCESR16_IDBA.bin.001.genome.CDS.3450 or CCESR16_IDBA.bin.001.genome.CDS.1818 or CCESR16_IDBA.bin.001.genome.CDS.6231 or CCESR16_IDBA.bin.001.genome.CDS.3141 or CCESR16_IDBA.bin.001.genome.CDS.800 or CCESR16_IDBA.bin.001.genome.CDS.5740 or CCESR16_IDBA.bin.001.genome.CDS.3305 or CCESR16_IDBA.bin.001.genome.CDS.3706 or CCESR16_IDBA.bin.001.genome.CDS.808 or CCESR16_IDBA.bin.001.genome.CDS.4781 or CCESR16_IDBA.bin.001.genome.CDS.1713 or CCESR16_IDBA.bin.001.genome.CDS.5902 or CCESR16_IDBA.bin.001.genome.CDS.4869) or (CCESR16_IDBA.bin.001.genome.CDS.1929 or CCESR16_IDBA.bin.001.genome.CDS.3303 or CCESR16_IDBA.bin.001.genome.CDS.1719 or CCESR16_IDBA.bin.001.genome.CDS.3202 or CCESR16_IDBA.bin.001.genome.CDS.88 or CCESR16_IDBA.bin.001.genome.CDS.5113 or CCESR16_IDBA.bin.001.genome.CDS.1717) or (CCESR16_IDBA.bin.001.genome.CDS.3206 or CCESR16_IDBA.bin.001.genome.CDS.2777 or CCESR16_IDBA.bin.001.genome.CDS.4028 or CCESR16_IDBA.bin.001.genome.CDS.1816 or CCESR16_IDBA.bin.001.genome.CDS.5742 or CCESR16_IDBA.bin.001.genome.CDS.4779 or CCESR16_IDBA.bin.001.genome.CDS.1928 or CCESR16_IDBA.bin.001.genome.CDS.3304 or CCESR16_IDBA.bin.001.genome.CDS.5904 or CCESR16_IDBA.bin.001.genome.CDS.4867 or CCESR16_IDBA.bin.001.genome.CDS.3448 or CCESR16_IDBA.bin.001.genome.CDS.810 or CCESR16_IDBA.bin.001.genome.CDS.1425 or CCESR16_IDBA.bin.001.genome.CDS.3143 or CCESR16_IDBA.bin.001.genome.CDS.1715 or CCESR16_IDBA.bin.001.genome.CDS.6235) or (CCESR16_IDBA.bin.001.genome.CDS.3705 or CCESR16_IDBA.bin.001.genome.CDS.1714 or CCESR16_IDBA.bin.001.genome.CDS.3142 or CCESR16_IDBA.bin.001.genome.CDS.3449 or CCESR16_IDBA.bin.001.genome.CDS.4782 or CCESR16_IDBA.bin.001.genome.CDS.1926 or CCESR16_IDBA.bin.001.genome.CDS.1428 or CCESR16_IDBA.bin.001.genome.CDS.813 or CCESR16_IDBA.bin.001.genome.CDS.4865 or CCESR16_IDBA.bin.001.genome.CDS.6230 or CCESR16_IDBA.bin.001.genome.CDS.3205 or CCESR16_IDBA.bin.001.genome.CDS.1261 or CCESR16_IDBA.bin.001.genome.CDS.3704) or (CCESR16_IDBA.bin.001.genome.CDS.3144 or CCESR16_IDBA.bin.001.genome.CDS.3304 or CCESR16_IDBA.bin.001.genome.CDS.1928 or CCESR16_IDBA.bin.001.genome.CDS.4780 or CCESR16_IDBA.bin.001.genome.CDS.1426 or CCESR16_IDBA.bin.001.genome.CDS.3207 or CCESR16_IDBA.bin.001.genome.CDS.1716 or CCESR16_IDBA.bin.001.genome.CDS.811 or CCESR16_IDBA.bin.001.genome.CDS.5991 or CCESR16_IDBA.bin.001.genome.CDS.3703 or CCESR16_IDBA.bin.001.genome.CDS.4866 or CCESR16_IDBA.bin.001.genome.CDS.1815 or CCESR16_IDBA.bin.001.genome.CDS.2182 or CCESR16_IDBA.bin.001.genome.CDS.3447 or CCESR16_IDBA.bin.001.genome.CDS.4027 or CCESR16_IDBA.bin.001.genome.CDS.6234 or CCESR16_IDBA.bin.001.genome.CDS.798 or CCESR16_IDBA.bin.001.genome.CDS.5743 or CCESR16_IDBA.bin.001.genome.CDS.5905 or CCESR16_IDBA.bin.001.genome.CDS.2776) | -
Biotin ABC transporter c2 | H2O [cytosol_2] + ATP [cytosol_2] + BIOT [extracellular_0] => ADP [cytosol_2] + Phosphate [cytosol_2] + H+ [cytosol_2] + BIOT [cytosol_2] | several | - | CCESR16_IDBA.bin.001.genome.CDS.4004 | -
O2 transport via diffusion | O2 [extracellular_0] <=> O2 [cytosol_2] | several | - | unknown gene | -
Vitamin ABC transport c2 | H2O [cytosol_2] + ATP [cytosol_2] + Vitamin B12 [extracellular_0] => ADP [cytosol_2] + Phosphate [cytosol_2] + H+ [cytosol_2] + Vitamin B12 [cytosol_2] | several | - | (CCESR16_IDBA.bin.001.genome.CDS.2835 or CCESR16_IDBA.bin.001.genome.CDS.6372) and unknown genes | -
Dipeptide transport via ABC system gly glu c2 | H2O [cytosol_2] + ATP [cytosol_2] + gly-glu-L [extracellular_0] => ADP [cytosol_2] + Phosphate [cytosol_2] + H+ [cytosol_2] + gly-glu-L [cytosol_2] | several | - | (CCESR16_IDBA.bin.001.genome.CDS.822 or CCESR16_IDBA.bin.001.genome.CDS.5954) or CCESR16_IDBA.bin.001.genome.CDS.4430 or (CCESR16_IDBA.bin.001.genome.CDS.823 or CCESR16_IDBA.bin.001.genome.CDS.4749 or CCESR16_IDBA.bin.001.genome.CDS.757 or CCESR16_IDBA.bin.001.genome.CDS.3041 or CCESR16_IDBA.bin.001.genome.CDS.5953) or CCESR16_IDBA.bin.001.genome.CDS.3983 | -
methanesulfonate transport via ABC system c2 | H2O [cytosol_2] + ATP [cytosol_2] + methanesulfonate [extracellular_0] => ADP [cytosol_2] + Phosphate [cytosol_2] + H+ [cytosol_2] + methanesulfonate [cytosol_2] | several | - | (CCESR16_IDBA.bin.001.genome.CDS.5217 or CCESR16_IDBA.bin.001.genome.CDS.4272 or CCESR16_IDBA.bin.001.genome.CDS.4271 or CCESR16_IDBA.bin.001.genome.CDS.4292 or CCESR16_IDBA.bin.001.genome.CDS.4387 or CCESR16_IDBA.bin.001.genome.CDS.4156) and (CCESR16_IDBA.bin.001.genome.CDS.4274 or CCESR16_IDBA.bin.001.genome.CDS.1866 or CCESR16_IDBA.bin.001.genome.CDS.4385 or CCESR16_IDBA.bin.001.genome.CDS.4386 or CCESR16_IDBA.bin.001.genome.CDS.5220 or CCESR16_IDBA.bin.001.genome.CDS.1865) and (CCESR16_IDBA.bin.001.genome.CDS.4384 or CCESR16_IDBA.bin.001.genome.CDS.5219 or CCESR16_IDBA.bin.001.genome.CDS.4276) | -
oligopeptide transporting ATPase c2 | H2O [cytosol_2] + ATP [cytosol_2] + Ala-Gln [extracellular_0] => ADP [cytosol_2] + Phosphate [cytosol_2] + H+ [cytosol_2] + Ala-Gln [cytosol_2] | several | 3.6.3.23, 3.A.1.5.- | (CCESR16_IDBA.bin.001.genome.CDS.5954 or CCESR16_IDBA.bin.001.genome.CDS.822) or CCESR16_IDBA.bin.001.genome.CDS.4430 or (CCESR16_IDBA.bin.001.genome.CDS.4749 or CCESR16_IDBA.bin.001.genome.CDS.757 or CCESR16_IDBA.bin.001.genome.CDS.823 or CCESR16_IDBA.bin.001.genome.CDS.5953 or CCESR16_IDBA.bin.001.genome.CDS.3041) or CCESR16_IDBA.bin.001.genome.CDS.3983 | -
Uracil permease c2 | H+ [extracellular_0] + Uracil [extracellular_0] <=> H+ [cytosol_2] + Uracil [cytosol_2] | several | 2.A.40.-.- | CCESR16_IDBA.bin.001.genome.CDS.1910 | -
ATP phosphohydrolase polar amino acid importing c2 | H2O [cytosol_2] + ATP [cytosol_2] + L-Glutamine [extracellular_0] => ADP [cytosol_2] + Phosphate [cytosol_2] + L-Glutamine [cytosol_2] + H+ [cytosol_2] | several | 3.6.3.21, 7.4.2.1 | unknown genes and CCESR16_IDBA.bin.001.genome.CDS.1055 | -
Dipeptide transport via ABC system met ala c2 | H2O [cytosol_2] + ATP [cytosol_2] + met-L-ala-L [extracellular_0] => ADP [cytosol_2] + Phosphate [cytosol_2] + H+ [cytosol_2] + met-L-ala-L [cytosol_2] | several | 3.A.1.5.- | (CCESR16_IDBA.bin.001.genome.CDS.822 or CCESR16_IDBA.bin.001.genome.CDS.5954) or CCESR16_IDBA.bin.001.genome.CDS.4430 or (CCESR16_IDBA.bin.001.genome.CDS.823 or CCESR16_IDBA.bin.001.genome.CDS.4749 or CCESR16_IDBA.bin.001.genome.CDS.757 or CCESR16_IDBA.bin.001.genome.CDS.3041 or CCESR16_IDBA.bin.001.genome.CDS.5953) or CCESR16_IDBA.bin.001.genome.CDS.3983 | -
nonpolar amino acid transporting ATPase c2 | H2O [cytosol_2] + ATP [cytosol_2] + L-Valine [extracellular_0] => ADP [cytosol_2] + Phosphate [cytosol_2] + H+ [cytosol_2] + L-Valine [cytosol_2] | several | 3.6.3.22 | (CCESR16_IDBA.bin.001.genome.CDS.4869 or CCESR16_IDBA.bin.001.genome.CDS.1713 or CCESR16_IDBA.bin.001.genome.CDS.4781 or CCESR16_IDBA.bin.001.genome.CDS.5902 or CCESR16_IDBA.bin.001.genome.CDS.808 or CCESR16_IDBA.bin.001.genome.CDS.800 or CCESR16_IDBA.bin.001.genome.CDS.3706 or CCESR16_IDBA.bin.001.genome.CDS.3305 or CCESR16_IDBA.bin.001.genome.CDS.5740 or CCESR16_IDBA.bin.001.genome.CDS.6231 or CCESR16_IDBA.bin.001.genome.CDS.3141 or CCESR16_IDBA.bin.001.genome.CDS.3450 or CCESR16_IDBA.bin.001.genome.CDS.1818 or CCESR16_IDBA.bin.001.genome.CDS.3204 or CCESR16_IDBA.bin.001.genome.CDS.5989 or CCESR16_IDBA.bin.001.genome.CDS.1925 or CCESR16_IDBA.bin.001.genome.CDS.1427 or CCESR16_IDBA.bin.001.genome.CDS.2775) or (CCESR16_IDBA.bin.001.genome.CDS.1717 or CCESR16_IDBA.bin.001.genome.CDS.5113 or CCESR16_IDBA.bin.001.genome.CDS.1719 or CCESR16_IDBA.bin.001.genome.CDS.3202 or CCESR16_IDBA.bin.001.genome.CDS.88 or CCESR16_IDBA.bin.001.genome.CDS.1929 or CCESR16_IDBA.bin.001.genome.CDS.3303) or (CCESR16_IDBA.bin.001.genome.CDS.1425 or CCESR16_IDBA.bin.001.genome.CDS.3143 or CCESR16_IDBA.bin.001.genome.CDS.6235 or CCESR16_IDBA.bin.001.genome.CDS.1715 or CCESR16_IDBA.bin.001.genome.CDS.810 or CCESR16_IDBA.bin.001.genome.CDS.4867 or CCESR16_IDBA.bin.001.genome.CDS.3448 or CCESR16_IDBA.bin.001.genome.CDS.5904 or CCESR16_IDBA.bin.001.genome.CDS.4779 or CCESR16_IDBA.bin.001.genome.CDS.3304 or CCESR16_IDBA.bin.001.genome.CDS.1928 or CCESR16_IDBA.bin.001.genome.CDS.4028 or CCESR16_IDBA.bin.001.genome.CDS.1816 or CCESR16_IDBA.bin.001.genome.CDS.5742 or CCESR16_IDBA.bin.001.genome.CDS.3206 or CCESR16_IDBA.bin.001.genome.CDS.2777) or (CCESR16_IDBA.bin.001.genome.CDS.1261 or CCESR16_IDBA.bin.001.genome.CDS.3704 or CCESR16_IDBA.bin.001.genome.CDS.6230 or CCESR16_IDBA.bin.001.genome.CDS.4865 or CCESR16_IDBA.bin.001.genome.CDS.3205 or CCESR16_IDBA.bin.001.genome.CDS.813 or CCESR16_IDBA.bin.001.genome.CDS.1428 or CCESR16_IDBA.bin.001.genome.CDS.1926 or CCESR16_IDBA.bin.001.genome.CDS.4782 or CCESR16_IDBA.bin.001.genome.CDS.3142 or CCESR16_IDBA.bin.001.genome.CDS.3449 or CCESR16_IDBA.bin.001.genome.CDS.3705 or CCESR16_IDBA.bin.001.genome.CDS.1714) or (CCESR16_IDBA.bin.001.genome.CDS.1928 or CCESR16_IDBA.bin.001.genome.CDS.3304 or CCESR16_IDBA.bin.001.genome.CDS.3144 or CCESR16_IDBA.bin.001.genome.CDS.3207 or CCESR16_IDBA.bin.001.genome.CDS.1426 or CCESR16_IDBA.bin.001.genome.CDS.4780 or CCESR16_IDBA.bin.001.genome.CDS.5991 or CCESR16_IDBA.bin.001.genome.CDS.1716 or CCESR16_IDBA.bin.001.genome.CDS.811 or CCESR16_IDBA.bin.001.genome.CDS.3703 or CCESR16_IDBA.bin.001.genome.CDS.4866 or CCESR16_IDBA.bin.001.genome.CDS.1815 or CCESR16_IDBA.bin.001.genome.CDS.4027 or CCESR16_IDBA.bin.001.genome.CDS.3447 or CCESR16_IDBA.bin.001.genome.CDS.2182 or CCESR16_IDBA.bin.001.genome.CDS.798 or CCESR16_IDBA.bin.001.genome.CDS.6234 or CCESR16_IDBA.bin.001.genome.CDS.5743 or CCESR16_IDBA.bin.001.genome.CDS.2776 or CCESR16_IDBA.bin.001.genome.CDS.5905) | -
Dipeptide transport via ABC system gly asn c2 | H2O [cytosol_2] + ATP [cytosol_2] + gly-asn-L [extracellular_0] => ADP [cytosol_2] + Phosphate [cytosol_2] + H+ [cytosol_2] + gly-asn-L [cytosol_2] | several | 3.A.1.5.- | (CCESR16_IDBA.bin.001.genome.CDS.5954 or CCESR16_IDBA.bin.001.genome.CDS.822) or CCESR16_IDBA.bin.001.genome.CDS.4430 or (CCESR16_IDBA.bin.001.genome.CDS.823 or CCESR16_IDBA.bin.001.genome.CDS.4749 or CCESR16_IDBA.bin.001.genome.CDS.757 or CCESR16_IDBA.bin.001.genome.CDS.3041 or CCESR16_IDBA.bin.001.genome.CDS.5953) or CCESR16_IDBA.bin.001.genome.CDS.3983 | -
Potassium uptake | K+ [extracellular_0] <=> K+ [cytosol_2] | several | 1.A.1.-.- | CCESR16_IDBA.bin.001.genome.CDS.1088 or CCESR16_IDBA.bin.001.genome.CDS.3793 | -
oligopeptide transporting ATPase c2 | H2O [cytosol_2] + ATP [cytosol_2] + Ala-His [extracellular_0] => ADP [cytosol_2] + Phosphate [cytosol_2] + H+ [cytosol_2] + Ala-His [cytosol_2] | several | 3.6.3.23, 3.A.1.5.- | (CCESR16_IDBA.bin.001.genome.CDS.822 or CCESR16_IDBA.bin.001.genome.CDS.5954) or CCESR16_IDBA.bin.001.genome.CDS.4430 or (CCESR16_IDBA.bin.001.genome.CDS.823 or CCESR16_IDBA.bin.001.genome.CDS.757 or CCESR16_IDBA.bin.001.genome.CDS.4749 or CCESR16_IDBA.bin.001.genome.CDS.3041 or CCESR16_IDBA.bin.001.genome.CDS.5953) or CCESR16_IDBA.bin.001.genome.CDS.3983 | -
L lysine transport out via proton antiport reversible c2 | L-Lysine [cytosol_2] + H+ [extracellular_0] <=> L-Lysine [extracellular_0] + H+ [cytosol_2] | several | - | CCESR16_IDBA.bin.001.genome.CDS.4939 or CCESR16_IDBA.bin.001.genome.CDS.3644 or CCESR16_IDBA.bin.001.genome.CDS.490 | -
CO2 transporter via diffusion c2 | CO2 [extracellular_0] <=> CO2 [cytosol_2] | several | - | unknown gene | -
bio1 | 0.5 Biomass [cytosol_1] + 0.5 Biomass [cytosol_2] => Biomass [cytosol_0] | several | - | - | -
Copper transport via ABC system c1 | H2O [cytosol_1] + ATP [cytosol_1] + Cu2+ [extracellular_0] => ADP [cytosol_1] + Phosphate [cytosol_1] + Cu2+ [cytosol_1] + H+ [cytosol_1] | several | - | CCESR16_IDBA.bin.002.genome.CDS.1768 or CCESR16_IDBA.bin.002.genome.CDS.2360 or CCESR16_IDBA.bin.002.genome.CDS.3505 | -
Copper transporting ATPase c1 | H2O [cytosol_1] + ATP [cytosol_1] + Cu2+ [cytosol_1] => ADP [cytosol_1] + Phosphate [cytosol_1] + Cu2+ [extracellular_0] + H+ [cytosol_1] | several | 3.6.3.-, 3.6.3.4, 3.A.3.-.- | CCESR16_IDBA.bin.002.genome.CDS.2360 or CCESR16_IDBA.bin.002.genome.CDS.1768 or CCESR16_IDBA.bin.002.genome.CDS.3505 | -
Copper transport via ABC system c2 | H2O [cytosol_2] + ATP [cytosol_2] + Cu2+ [extracellular_0] => ADP [cytosol_2] + Phosphate [cytosol_2] + Cu2+ [cytosol_2] + H+ [cytosol_2] | several | - | CCESR16_IDBA.bin.001.genome.CDS.6121 or CCESR16_IDBA.bin.001.genome.CDS.1960 | -
Copper transporting ATPase c2 | H2O [cytosol_2] + ATP [cytosol_2] + Cu2+ [cytosol_2] => ADP [cytosol_2] + Phosphate [cytosol_2] + Cu2+ [extracellular_0] + H+ [cytosol_2] | several | 3.6.3.-, 3.6.3.4, 3.A.3.-.- | CCESR16_IDBA.bin.001.genome.CDS.1960 or CCESR16_IDBA.bin.001.genome.CDS.6121 | -
Mg2 plus importing ATPase c1 | H2O [cytosol_1] + ATP [cytosol_1] + Mg [extracellular_0] => ADP [cytosol_1] + Phosphate [cytosol_1] + H+ [cytosol_1] + Mg [cytosol_1] | several | 3.6.3.2, 7.2.2.m | unknown gene | -
magnesium transport in/out via permease (no H+) | Mg [cytosol_1] <=> Mg [extracellular_0] | several | 1.A.35.-.- | CCESR16_IDBA.bin.002.genome.CDS.1715 or CCESR16_IDBA.bin.002.genome.CDS.721 | -
Mg2 plus importing ATPase c2 | H2O [cytosol_2] + ATP [cytosol_2] + Mg [extracellular_0] => ADP [cytosol_2] + Phosphate [cytosol_2] + H+ [cytosol_2] + Mg [cytosol_2] | several | 3.6.3.2, 7.2.2.m | unknown gene | -
magnesium transport in/out via permease (no H+) | Mg [cytosol_2] <=> Mg [extracellular_0] | several | 1.A.35.-.- | CCESR16_IDBA.bin.001.genome.CDS.3981 or CCESR16_IDBA.bin.001.genome.CDS.6091 or CCESR16_IDBA.bin.001.genome.CDS.3193 | -
EX_pro_L_e | L-Proline [cytosol_2] <=> L-Proline [extracellular_0] | several | - | CCESR16_IDBA.bin.001.genome.CDS.4850 | -
nonpolar amino acid transporting ATPase c2 | H2O [cytosol_2] + ATP [cytosol_2] + L-Proline [extracellular_0] => ADP [cytosol_2] + Phosphate [cytosol_2] + H+ [cytosol_2] + L-Proline [cytosol_2] | several | 3.6.3.22 | CCESR16_IDBA.bin.001.genome.CDS.2803 or (CCESR16_IDBA.bin.001.genome.CDS.5758 or CCESR16_IDBA.bin.001.genome.CDS.2801) | -
L-proline transport in via proton symport | H+ [extracellular_0] + L-Proline [extracellular_0] <=> H+ [cytosol_2] + L-Proline [cytosol_2] | several | - | CCESR16_IDBA.bin.001.genome.CDS.4850 | -
monosaccharide transporting ATPase c2 | H2O [cytosol_2] + ATP [cytosol_2] + D-Ribose [extracellular_0] => ADP [cytosol_2] + Phosphate [cytosol_2] + H+ [cytosol_2] + D-Ribose [cytosol_2] | several | 3.6.3.17 | CCESR16_IDBA.bin.001.genome.CDS.1539 and (CCESR16_IDBA.bin.001.genome.CDS.1777 or CCESR16_IDBA.bin.001.genome.CDS.4148 or CCESR16_IDBA.bin.001.genome.CDS.25 or CCESR16_IDBA.bin.001.genome.CDS.4147 or CCESR16_IDBA.bin.001.genome.CDS.1536 or CCESR16_IDBA.bin.001.genome.CDS.4054 or CCESR16_IDBA.bin.001.genome.CDS.41 or CCESR16_IDBA.bin.001.genome.CDS.4020 or CCESR16_IDBA.bin.001.genome.CDS.4691) and CCESR16_IDBA.bin.001.genome.CDS.1534 and (CCESR16_IDBA.bin.001.genome.CDS.1535 or CCESR16_IDBA.bin.001.genome.CDS.4019 or CCESR16_IDBA.bin.001.genome.CDS.24) | -

Subsystem: Transport